Pseudomonas_aeruginosa_RSW8_SEED_model (liaochen1988/Source_code_for_Pseudomonas_Metabolomics_Paper): Glycolysis / Gluconeogenesis
Organism: Pseudomonas aeruginosa
22 reactions and 38 genes.
The model file names no subsystems; reactions are grouped by the subsystem or pathway that their identifiers have in BiGG, VMH, KEGG or MetaCyc, so a group may be only a fragment of its pathway.

1. ATP oxaloacetate carboxy lyase transphosphorylatingphosphoenolpyruvate forming, EC 4.1.1.49
   ATP + Oxaloacetate => ADP + CO2 + Phosphoenolpyruvate  (cytosol_0)
   Genes: fig|287.6647.peg.6194 or fig|287.6647.peg.3268

2. ITP oxaloacetate carboxy lyase adding ITP phosphoenolpyruvate forming, EC 4.1.1.32
   Oxaloacetate + ITP <=> CO2 + Phosphoenolpyruvate + IDP  (cytosol_0)
   Genes: fig|287.6647.peg.6357

3. ATP pyruvate 2 O phosphotransferase, EC 2.7.1.40
   ATP + Pyruvate <=> ADP + Phosphoenolpyruvate + H+  (cytosol_0)
   Genes: fig|287.6647.peg.5206 or fig|287.6647.peg.4246

4. 2 phospho D glycerate hydro lyase phosphoenolpyruvate forming, EC 4.2.1.11
   2-Phospho-D-glycerate <=> H2O + Phosphoenolpyruvate  (cytosol_0)
   Genes: fig|287.6647.peg.1448

5. GTP oxaloacetate carboxy lyase adding GTPphosphoenolpyruvate forming, EC 4.1.1.32
   Oxaloacetate + GTP => CO2 + GDP + Phosphoenolpyruvate  (cytosol_0)
   Genes: fig|287.6647.peg.6357

6. (S)-Lactate:NAD+ oxidoreductase, EC 1.1.1.27
   NAD + L-Lactate <=> NADH + Pyruvate + H+  (cytosol_0)
   Genes: (fig|287.6647.peg.3163 or fig|287.6647.peg.5683) or (fig|287.6647.peg.3163 or fig|287.6647.peg.5683)

7. pyruvate thiamin diphosphate acetaldehydetransferase decarboxylating, EC 1.2.4.1, 2.2.1.6, 4.1.1.1
   Pyruvate + TPP + H+ => CO2 + 2-Hydroxyethyl-ThPP  (cytosol_0)
   Genes: (fig|287.6647.peg.5604 and fig|287.6647.peg.5603) or fig|287.6647.peg.5939

8. 2-(alpha-Hydroxyethyl)thiamine diphosphate:lipoamide, EC 1.2.4.1
   Lipoamide + 2-Hydroxyethyl-ThPP <=> TPP + S-Acetyldihydrolipoamide  (cytosol_0)
   Genes: fig|287.6647.peg.5939

9. acetyl-CoA:enzyme N6-(dihydrolipoyl)lysine S-acetyltransferase, EC 2.3.1.12
   Acetyl-CoA + Dihydrolipoamide <=> CoA + S-Acetyldihydrolipoamide  (cytosol_0)
   Genes: fig|287.6647.peg.5940 or fig|287.6647.peg.876

10. 2-Phospho-D-glycerate 2,3-phosphomutase, EC 5.4.2.1, 5.4.2.11, 5.4.2.12
   2-Phospho-D-glycerate <=> 3-Phosphoglycerate  (cytosol_0)
   Genes: fig|287.6647.peg.6075

11. ATP:3-phospho-D-glycerate 1-phosphotransferase, EC 2.7.2.3
   ATP + 3-Phosphoglycerate <=> ADP + 1,3-Bisphospho-D-glycerate  (cytosol_0)
   Genes: fig|287.6647.peg.624

12. D-Glyceraldehyde-3-phosphate:NAD+ oxidoreductase(phosphorylating), EC 1.2.1.12, 1.2.1.59
   NAD + Phosphate + Glyceraldehyde3-phosphate <=> NADH + H+ + 1,3-Bisphospho-D-glycerate  (cytosol_0)
   Genes: fig|287.6647.peg.1910

13. 3 phospho D glycerate 1 2 phosphomutase, EC 5.4.2.1, 5.4.2.4
   H+ + 1,3-Bisphospho-D-glycerate <=> DPG  (cytosol_0)
   Genes: fig|287.6647.peg.2230 or fig|287.6647.peg.6359

14. D-Glyceraldehyde-3-phosphate:NADP+ oxidoreductase(phosphorylating), EC 1.2.1.13, 1.2.1.59
   NADPH + H+ + 1,3-Bisphospho-D-glycerate => NADP + Phosphate + Glyceraldehyde3-phosphate  (cytosol_0)
   Genes: fig|287.6647.peg.310

15. D glyceraldehyde 3 phosphate aldose ketose isomerase, EC 5.3.1.1
   Glyceraldehyde3-phosphate <=> Glycerone-phosphate  (cytosol_0)
   Genes: fig|287.6647.peg.5660

16. Ethanol:NAD+ oxidoreductase, EC 1.1.1.1, 1.1.1.71
   NAD + Ethanol <=> NADH + H+ + Acetaldehyde  (cytosol_0)
   Genes: (fig|287.6647.peg.6188 or fig|287.6647.peg.3277 or fig|287.6647.peg.3490 or fig|287.6647.peg.3626 or fig|287.6647.peg.6466 or fig|287.6647.peg.4609) or (fig|287.6647.peg.3490 or fig|287.6647.peg.3277 or fig|287.6647.peg.6188 or fig|287.6647.peg.4609 or fig|287.6647.peg.3626 or fig|287.6647.peg.6466)

17. Acetaldehyde:NAD+ oxidoreductase, EC 1.2.1.3, 1.2.1.5
   H2O + NAD + Acetaldehyde => NADH + Acetate + 2 H+  (cytosol_0)
   Genes: fig|287.6647.peg.6348 or fig|287.6647.peg.1014 or fig|287.6647.peg.832 or fig|287.6647.peg.1587 or fig|287.6647.peg.242 or fig|287.6647.peg.427 or fig|287.6647.peg.3484 or fig|287.6647.peg.3633

18. alpha-D-Glucose 1-phosphate 1,6-phosphomutase, EC 5.4.2.2, 5.4.2.5
   Glucose-1-phosphate <=> D-glucose-6-phosphate  (cytosol_0)
   Genes: fig|287.6647.peg.6359

19. alpha-D-Glucose 6-phosphate ketol-isomerase, EC 5.1.3.15, 5.3.1.9
   D-glucose-6-phosphate <=> beta-D-Glucose 6-phosphate  (cytosol_0)
   Genes: fig|287.6647.peg.5643

20. beta-D-Glucose 6-phosphate ketol-isomerase, EC 5.3.1.9
   beta-D-Glucose 6-phosphate <=> D-fructose-6-phosphate  (cytosol_0)
   Genes: fig|287.6647.peg.5643

21. ATP beta D glucose 6 phosphotransferase, EC 2.7.1.1, 2.7.1.2
   ATP + beta-D-Glucose <=> ADP + H+ + beta-D-Glucose 6-phosphate  (cytosol_0)
   Genes: fig|287.6647.peg.1912

22. D glucose 1 epimerase, EC 5.1.3.3
   D-Glucose <=> beta-D-Glucose  (cytosol_0)
   Genes: fig|287.6647.peg.1921 or fig|287.6647.peg.6461

Genes: fig|287.6647.peg.6194, fig|287.6647.peg.3268, fig|287.6647.peg.5939, fig|287.6647.peg.6357, fig|287.6647.peg.5206, fig|287.6647.peg.4246, fig|287.6647.peg.1910, fig|287.6647.peg.6348, fig|287.6647.peg.1014, fig|287.6647.peg.832, fig|287.6647.peg.1587, fig|287.6647.peg.242, fig|287.6647.peg.427, fig|287.6647.peg.3484, fig|287.6647.peg.3633, fig|287.6647.peg.5643, fig|287.6647.peg.3163, fig|287.6647.peg.5683, fig|287.6647.peg.5660, fig|287.6647.peg.5940, fig|287.6647.peg.876, fig|287.6647.peg.1912, fig|287.6647.peg.624, fig|287.6647.peg.6075, fig|287.6647.peg.6188, fig|287.6647.peg.3277, fig|287.6647.peg.3490, fig|287.6647.peg.3626, fig|287.6647.peg.6466, fig|287.6647.peg.4609, fig|287.6647.peg.5604, fig|287.6647.peg.5603, fig|287.6647.peg.1448, fig|287.6647.peg.2230, fig|287.6647.peg.6359, fig|287.6647.peg.310, fig|287.6647.peg.1921, fig|287.6647.peg.6461